# Metabolic pathways - Salmonella enterica subsp. enterica serovar Typhimurium T000240 (part 5 of 10)
KEGG pathway sem01100
Organism: Salmonella enterica subsp. enterica serovar Typhimurium T000240 (Prokaryotes > Bacteria > Enterobacteria > Salmonella)
Genes are placed on KEGG's reference pathway by orthology. The organism may not use every step.

Ascorbate degradation, ascorbate => D-xylulose-5P (module M00550, complete in this genome):
(2) L-Ascorbate 6-phosphate <=> 3-Dehydro-L-gulonate 6-phosphate. Reaction R07677. No gene is listed for this step.
(3) 3-Dehydro-L-gulonate 6-phosphate <=> L-Xylulose 5-phosphate. 3-Dehydro-L-gulonate 6-phosphate + H+ <=> L-Xylulose 5-phosphate + CO2 (R07125, EC 4.1.1.85). Catalysed by 3-dehydro-L-gulonate-6-phosphate decarboxylase: sgbH (STMDT12_C37320), ulaD (STMDT12_C45150).
(4) L-Xylulose 5-phosphate <=> L-Ribulose 5-phosphate. L-Ribulose 5-phosphate <=> L-Xylulose 5-phosphate (R03244, EC 5.1.3.22). Catalysed by L-ribulose-5-phosphate 3-epimerase: STMDT12_C37330, STMDT12_C45160.
(5) L-Ribulose 5-phosphate <=> D-Xylulose 5-phosphate (R05850, EC 5.1.3.4). Catalysed by L-ribulose-5-phosphate 4-epimerase: araD (STMDT12_C01010), sgbE (STMDT12_C37340), sgaE (STMDT12_C45170).

Glycine cleavage system (module M00621, complete in this genome):
(1) Glycine + Lipoylprotein <=> [Protein]-S8-aminomethyldihydrolipoyllysine + CO2 (R03425, EC 1.4.4.2). Catalysed by glycine cleavage system P protein (glycine dehydrogenase): STMDT12_C31060.
(2) [Protein]-S8-aminomethyldihydrolipoyllysine + Tetrahydrofolate <=> Dihydrolipoylprotein + 5,10-Methylenetetrahydrofolate + Ammonia (R04125, EC 2.1.2.10). Catalysed by glycine cleavage system T protein (aminomethyltransferase): gcvT (STMDT12_C31080).
(3) Dihydrolipoylprotein <=> Lipoylprotein. Dihydrolipoylprotein + NAD+ <=> Lipoylprotein + NADH + H+ (R03815, EC 1.8.1.4). Catalysed by dihydrolipoyl dehydrogenase: STMDT12_C01550.
(4) From the substrate of step 2: Glycine + Tetrahydrofolate <=> Ammonia + 5,10-Methylenetetrahydrofolate. Glycine + Tetrahydrofolate + NAD+ <=> 5,10-Methylenetetrahydrofolate + Ammonia + CO2 + NADH + H+ (R01221, EC 1.4.1.27). Catalysed by glycine cleavage system P protein (glycine dehydrogenase): STMDT12_C31060; dihydrolipoyl dehydrogenase: STMDT12_C01550; glycine cleavage system T protein (aminomethyltransferase): gcvT; glycine cleavage system H protein: STMDT12_C31070.

Galactose degradation, Leloir pathway, galactose => alpha-D-glucose-1P (module M00632, complete in this genome):
(1) D-Galactose <=> alpha-D-Galactose (R10619, EC 5.1.3.3). Catalysed by aldose 1-epimerase: galM (STMDT12_C08260).
(2) alpha-D-Galactose <=> alpha-D-Galactose 1-phosphate. ATP + alpha-D-Galactose <=> ADP + alpha-D-Galactose 1-phosphate (R01092, EC 2.7.1.6). Catalysed by galactokinase: STMDT12_C08270.
(3) alpha-D-Galactose 1-phosphate + UDP-glucose <=> UDP-alpha-D-galactose + D-Glucose 1-phosphate. UDP-glucose + alpha-D-Galactose 1-phosphate <=> D-Glucose 1-phosphate + UDP-alpha-D-galactose (R00955, EC 2.7.7.12). Catalysed by UDPglucose--hexose-1-phosphate uridylyltransferase: STMDT12_C08280.
(4) UDP-alpha-D-galactose <=> UDP-glucose. UDP-glucose <=> UDP-alpha-D-galactose (R00291, EC 5.1.3.2). Catalysed by UDP-glucose 4-epimerase: STMDT12_C08290.

Leucine biosynthesis, 2-oxoisovalerate => 2-oxoisocaproate (module M00432, complete in this genome):
(1) 3-Methyl-2-oxobutanoic acid + Acetyl-CoA <=> alpha-Isopropylmalate. alpha-Isopropylmalate + CoA <=> Acetyl-CoA + 3-Methyl-2-oxobutanoic acid + H2O (R01213, EC 2.3.3.13). Catalysed by 2-isopropylmalate synthase: STMDT12_C01140.
(2) alpha-Isopropylmalate => (2R,3S)-3-Isopropylmalate. alpha-Isopropylmalate <=> 2-Isopropylmaleate + H2O (R03968, EC 4.2.1.33). Catalysed by 3-isopropylmalate/(R)-2-methylmalate dehydratase large subunit: STMDT12_C01120, STMDT12_C03930; 3-isopropylmalate/(R)-2-methylmalate dehydratase small subunit: leuD (STMDT12_C01110), STMDT12_C03940. Then: (2R,3S)-3-Isopropylmalate <=> 2-Isopropylmaleate + H2O (R04001, EC 4.2.1.33). Catalysed by 3-isopropylmalate/(R)-2-methylmalate dehydratase large subunit: STMDT12_C01120, STMDT12_C03930; 3-isopropylmalate/(R)-2-methylmalate dehydratase small subunit: leuD, STMDT12_C03940.
(3) (2R,3S)-3-Isopropylmalate <=> 4-Methyl-2-oxopentanoate. (2R,3S)-3-Isopropylmalate + NAD+ <=> (2S)-2-Isopropyl-3-oxosuccinate + NADH + H+ (R04426, EC 1.1.1.85). Catalysed by 3-isopropylmalate dehydrogenase: STMDT12_C01130. Then: 4-Methyl-2-oxopentanoate + CO2 <=> (2S)-2-Isopropyl-3-oxosuccinate (R01652). Non-enzymatic.

Fatty acid biosynthesis, initiation (module M00082, complete in this genome):
(1) Acetyl-CoA <=> Malonyl-CoA. ATP + Acetyl-CoA + HCO3- <=> ADP + Orthophosphate + Malonyl-CoA (R00742, EC 6.4.1.2). Catalysed by acetyl-CoA carboxylase, biotin carboxylase subunit: STMDT12_C34390; acetyl-CoA carboxylase carboxyl transferase subunit alpha: STMDT12_C02330; acetyl-CoA carboxylase carboxyl transferase subunit beta: STMDT12_C23880; acetyl-CoA carboxylase biotin carboxyl carrier protein: STMDT12_C34380.
(2) Malonyl-CoA <=> Malonyl-[acyl-carrier protein]. Malonyl-CoA + Acyl-carrier protein <=> CoA + Malonyl-[acyl-carrier protein] (R01626, EC 2.3.1.39). Catalysed by [acyl-carrier-protein] S-malonyltransferase: fabD (STMDT12_C12130).
(3) From the substrate of step 1: Acetyl-CoA <=> Acetyl-[acyl-carrier protein]. Reaction R01624. No gene is listed for this step.
(4) Acetyl-[acyl-carrier protein] + Malonyl-[acyl-carrier protein] <=> Acetoacetyl-[acp]. Reaction R04355 (fabB, fabF), as in step 1 of module M00083.
* Alternative to steps 3-4: Acetyl-CoA + Malonyl-[acyl-carrier protein] <=> Acetoacetyl-[acp]. Acetyl-CoA + Malonyl-[acyl-carrier protein] <=> Acetoacetyl-[acp] + CoA + CO2 (R10707, EC 2.3.1.180). Catalysed by 3-oxoacyl-[acyl-carrier-protein] synthase III: fabH (STMDT12_C12120).

Pyruvate oxidation, pyruvate => acetyl-CoA (module M00307, complete in this genome):
(1) Pyruvate + Thiamin diphosphate => 2-(alpha-Hydroxyethyl)thiamine diphosphate. Pyruvate + Thiamin diphosphate <=> 2-(alpha-Hydroxyethyl)thiamine diphosphate + CO2 (R00014, EC 1.2.4.1, 2.2.1.6). Catalysed by pyruvate dehydrogenase E1 component: aceE (STMDT12_C01530); acetolactate synthase I/II/III large subunit: STMDT12_C01160, STMDT12_C39550, STMDT12_C40550; acetolactate synthase I/III small subunit: ilvH, STMDT12_C39540; acetolactate synthase II small subunit: ilvM.
(2) 2-(alpha-Hydroxyethyl)thiamine diphosphate + Enzyme N6-(lipoyl)lysine <=> [Dihydrolipoyllysine-residue acetyltransferase] S-acetyldihydrolipoyllysine + Thiamin diphosphate (R03270, EC 1.2.4.1). Catalysed by pyruvate dehydrogenase E1 component: aceE.
(3) [Dihydrolipoyllysine-residue acetyltransferase] S-acetyldihydrolipoyllysine => Acetyl-CoA + Enzyme N6-(dihydrolipoyl)lysine. Acetyl-CoA + Enzyme N6-(dihydrolipoyl)lysine <=> CoA + [Dihydrolipoyllysine-residue acetyltransferase] S-acetyldihydrolipoyllysine (R02569, EC 2.3.1.12). Catalysed by pyruvate dehydrogenase E2 component (dihydrolipoyllysine-residue acetyltransferase): aceF (STMDT12_C01540).
* Alternative to steps 1-3: Pyruvate <=> Acetyl-CoA. Pyruvate + CoA + NAD+ <=> Acetyl-CoA + CO2 + NADH + H+ (R00209, EC 1.2.1.104). Catalysed by pyruvate dehydrogenase E1 component: aceE; dihydrolipoyl dehydrogenase: STMDT12_C01550; pyruvate dehydrogenase E2 component (dihydrolipoyllysine-residue acetyltransferase): aceF. Alternatively: 2 Reduced ferredoxin + Acetyl-CoA + CO2 + 2 H+ <=> 2 Oxidized ferredoxin + Pyruvate + CoA (R01196, EC 1.2.7.1). Catalysed by pyruvate-ferredoxin/flavodoxin oxidoreductase: STMDT12_C16700. Alternatively: Pyruvate + CoA + Oxidized flavodoxin <=> Acetyl-CoA + CO2 + Reduced flavodoxin (R10866, EC 1.2.8.1). Catalysed by pyruvate-ferredoxin/flavodoxin oxidoreductase: STMDT12_C16700.
(4) Enzyme N6-(dihydrolipoyl)lysine <=> Enzyme N6-(lipoyl)lysine. Reaction R07618 (STMDT12_C01550), as in step 6 of module M00009.

dTDP-L-Rha biosynthesis, Glc-1P => dTDP-L-Rha (module M00793, complete in this genome):
(1) D-Glucose 1-phosphate <=> dTDP-glucose. dTTP + D-Glucose 1-phosphate <=> Diphosphate + dTDP-glucose (R02328, EC 2.7.7.24). Catalysed by glucose-1-phosphate thymidylyltransferase: STMDT12_C21170.
(2) dTDP-glucose <=> dTDP-4-oxo-6-deoxy-D-glucose. dTDP-glucose <=> dTDP-4-oxo-6-deoxy-D-glucose + H2O (R06513, EC 4.2.1.46). Catalysed by dTDP-glucose 4,6-dehydratase: STMDT12_C21190, STMDT12_C40760.
(3) dTDP-4-oxo-6-deoxy-D-glucose <=> dTDP-4-dehydro-beta-L-rhamnose (R06514, EC 5.1.3.13). Catalysed by dTDP-4-dehydrorhamnose 3,5-epimerase: STMDT12_C21160.
(4) dTDP-4-dehydro-beta-L-rhamnose <=> dTDP-L-rhamnose. dTDP-L-rhamnose + NADP+ <=> dTDP-4-dehydro-beta-L-rhamnose + NADPH + H+ (R02777, EC 1.1.1.133). Catalysed by dTDP-4-dehydrorhamnose reductase: STMDT12_C21180.

Lipoic acid biosynthesis, plants and bacteria, octanoyl-ACP => dihydrolipoyl-E2/H (module M00881, complete in this genome):
(1) Octanoyl-[acp] <=> [Lipoyl-carrier protein E2]-N6-octanoyl-L-lysine. Octanoyl-[acp] + Lipoyl-carrier protein E2 <=> [Lipoyl-carrier protein E2]-N6-octanoyl-L-lysine + Acyl-carrier protein (R12427, EC 2.3.1.181). Catalysed by lipoyl(octanoyl) transferase: STMDT12_C06970.
(2) [Lipoyl-carrier protein E2]-N6-octanoyl-L-lysine <=> Enzyme N6-(dihydrolipoyl)lysine. [Lipoyl-carrier protein E2]-N6-octanoyl-L-lysine + [Fe-S] cluster scaffold protein carrying a [4Fe-4S]2+ cluster + 2 S-Adenosyl-L-methionine + 2 Reduced [2Fe-2S] ferredoxin + 8 H+ <=> Enzyme N6-(dihydrolipoyl)lysine + [Fe-S] cluster scaffold protein + 2 Hydrogen sulfide + 4 Fe2+ + 2 L-Methionine + 2 5'-Deoxyadenosine + 2 Oxidized [2Fe-2S] ferredoxin (R12423, EC 2.8.1.8). Catalysed by lipoyl synthase: STMDT12_C06950.
(3) From the substrate of step 1: Octanoyl-[acp] <=> [Glycine cleavage system H]-N6-octanoyl-L-lysine. Octanoyl-[acp] + Glycine cleavage system H <=> [Glycine cleavage system H]-N6-octanoyl-L-lysine + Acyl-carrier protein (R12428, EC 2.3.1.181). Catalysed by lipoyl(octanoyl) transferase: STMDT12_C06970.
(4) [Glycine cleavage system H]-N6-octanoyl-L-lysine <=> Dihydrolipoylprotein. [Glycine cleavage system H]-N6-octanoyl-L-lysine + [Fe-S] cluster scaffold protein carrying a [4Fe-4S]2+ cluster + 2 S-Adenosyl-L-methionine + 2 Reduced [2Fe-2S] ferredoxin + 8 H+ <=> Dihydrolipoylprotein + [Fe-S] cluster scaffold protein + 2 Hydrogen sulfide + 4 Fe2+ + 2 L-Methionine + 2 5'-Deoxyadenosine + 2 Oxidized [2Fe-2S] ferredoxin (R12424, EC 2.8.1.8). Catalysed by lipoyl synthase: STMDT12_C06950.

Aerobactin biosynthesis, lysine => aerobactin (module M00918, complete in this genome):
(1) L-Lysine <=> N6-Hydroxy-L-lysine. L-Lysine + Oxygen + NADPH + H+ <=> N6-Hydroxy-L-lysine + NADP+ + H2O (R00448, EC 1.14.13.59). Catalysed by lysine N6-hydroxylase: STMDT12_C38540.
(2) N6-Hydroxy-L-lysine <=> N6-Acetyl-N6-hydroxy-L-lysine. Acetyl-CoA + N6-Hydroxy-L-lysine <=> CoA + N6-Acetyl-N6-hydroxy-L-lysine (R03168, EC 2.3.1.102). Catalysed by acetyl CoA:N6-hydroxylysine acetyl transferase: STMDT12_C38560.
(3) N6-Acetyl-N6-hydroxy-L-lysine + Citrate <=> N2-Citryl-N6-acetyl-N6-hydroxy-L-lysine. Citrate + N6-Acetyl-N6-hydroxy-L-lysine + ATP <=> N2-Citryl-N6-acetyl-N6-hydroxy-L-lysine + AMP + Diphosphate (R10090, EC 6.3.2.38). Catalysed by N2-citryl-N6-acetyl-N6-hydroxylysine synthase: STMDT12_C38570.
(4) N2-Citryl-N6-acetyl-N6-hydroxy-L-lysine <=> Aerobactin. N2-Citryl-N6-acetyl-N6-hydroxy-L-lysine + N6-Acetyl-N6-hydroxy-L-lysine + ATP <=> Aerobactin + AMP + Diphosphate (R10091, EC 6.3.2.39). Catalysed by aerobactin synthase: STMDT12_C38550.

Thiamine salvage pathway, HMP/HET => TMP (module M00899, complete in this genome):
(1) 5-(2-Hydroxyethyl)-4-methylthiazole <=> 4-Methyl-5-(2-phosphooxyethyl)thiazole. ATP + 5-(2-Hydroxyethyl)-4-methylthiazole <=> ADP + 4-Methyl-5-(2-phosphooxyethyl)thiazole (R04448, EC 2.7.1.50). Catalysed by hydroxyethylthiazole kinase: STMDT12_C21680.
(2) New starting compound: 4-Amino-5-hydroxymethyl-2-methylpyrimidine <=> 4-Amino-2-methyl-5-(phosphooxymethyl)pyrimidine. ATP + 4-Amino-5-hydroxymethyl-2-methylpyrimidine <=> ADP + 4-Amino-2-methyl-5-(phosphooxymethyl)pyrimidine (R03471, EC 2.7.1.49). Catalysed by hydroxymethylpyrimidine/phosphomethylpyrimidine kinase: STMDT12_C21670.
(3) 4-Amino-2-methyl-5-(phosphooxymethyl)pyrimidine <=> 4-Amino-5-hydroxymethyl-2-methylpyrimidine diphosphate. Reaction R04509 (STMDT12_C21670), as in step 7 of module M00127.
(4) 4-Amino-5-hydroxymethyl-2-methylpyrimidine diphosphate + 4-Methyl-5-(2-phosphooxyethyl)thiazole <=> Thiamin monophosphate. 4-Amino-5-hydroxymethyl-2-methylpyrimidine diphosphate + 4-Methyl-5-(2-phosphooxyethyl)thiazole <=> Diphosphate + Thiamin monophosphate (R03223, EC 2.5.1.3). Catalysed by thiamine-phosphate pyrophosphorylase: STMDT12_C43000.

dTDP-D-Fuc4NAc biosynthesis, Glc-1P => dTDP-D-Fuc4NAc (module M01025, complete in this genome):
(1) D-Glucose 1-phosphate <=> dTDP-glucose. Reaction R02328 (STMDT12_C21170), as in step 1 of module M00793.
(2) dTDP-glucose <=> dTDP-4-oxo-6-deoxy-D-glucose. Reaction R06513 (STMDT12_C21190, STMDT12_C40760), as in step 2 of module M00793.
(3) dTDP-4-oxo-6-deoxy-D-glucose <=> dTDP-4-amino-4,6-dideoxy-D-galactose. dTDP-4-amino-4,6-dideoxy-D-galactose + 2-Oxoglutarate <=> dTDP-4-oxo-6-deoxy-D-glucose + L-Glutamate (R04438, EC 2.6.1.59). Catalysed by dTDP-4-amino-4,6-dideoxygalactose transaminase: STMDT12_C40790.
(4) dTDP-4-amino-4,6-dideoxy-D-galactose <=> dTDP-4-acetamido-4,6-dideoxy-alpha-D-galactose. Acetyl-CoA + dTDP-4-amino-4,6-dideoxy-D-galactose <=> CoA + dTDP-4-acetamido-4,6-dideoxy-alpha-D-galactose (R10142, EC 2.3.1.210). Catalysed by dTDP-4-amino-4,6-dideoxy-D-galactose acyltransferase: STMDT12_C40780.

Serine biosynthesis, glycerate-3P => serine (module M00020, complete in this genome):
(1) 3-Phospho-D-glycerate <=> 3-Phosphonooxypyruvate. 3-Phospho-D-glycerate + NAD+ <=> 3-Phosphonooxypyruvate + NADH + H+ (R01513, EC 1.1.1.95). Catalysed by D-3-phosphoglycerate dehydrogenase / 2-oxoglutarate reductase: STMDT12_C31150.
(2) 3-Phosphonooxypyruvate <=> O-Phospho-L-serine. O-Phospho-L-serine + 2-Oxoglutarate <=> 3-Phosphonooxypyruvate + L-Glutamate (R04173, EC 2.6.1.52). Catalysed by phosphoserine aminotransferase: STMDT12_C09940.
(3) O-Phospho-L-serine <=> L-Serine. O-Phospho-L-serine + H2O <=> L-Serine + Orthophosphate (R00582, EC 3.1.3.3). Catalysed by phosphoserine phosphatase: serB (STMDT12_C47030).

Phenylalanine biosynthesis, chorismate => phenylpyruvate => phenylalanine (module M00024, complete in this genome):
(1) Chorismate <=> Prephenate (R01715, EC 5.4.99.5). Catalysed by chorismate mutase: STMDT12_C12850; chorismate mutase / prephenate dehydratase: pheA (STMDT12_C27210); chorismate mutase / prephenate dehydrogenase: tyrA (STMDT12_C27230).
(2) Prephenate <=> Phenylpyruvate. Prephenate <=> Phenylpyruvate + H2O + CO2 (R01373, EC 4.2.1.51). Catalysed by chorismate mutase / prephenate dehydratase: pheA.
(3) Phenylpyruvate <=> L-Phenylalanine. L-Phenylalanine + 2-Oxoglutarate <=> Phenylpyruvate + L-Glutamate (R00694, EC 2.6.1.1, 2.6.1.57, 2.6.1.9). Catalysed by aspartate aminotransferase: STMDT12_C10150; histidinol-phosphate aminotransferase: STMDT12_C20950; aromatic-amino-acid transaminase: STMDT12_C43840.

Tyrosine biosynthesis, chorismate => HPP => tyrosine (module M00025, complete in this genome):
(1) Chorismate <=> Prephenate. Reaction R01715 (STMDT12_C12850, pheA, tyrA), as in step 1 of module M00024.
(2) Prephenate <=> 3-(4-Hydroxyphenyl)pyruvate. Prephenate + NAD+ <=> 3-(4-Hydroxyphenyl)pyruvate + CO2 + NADH + H+ (R01728, EC 1.3.1.12). Catalysed by chorismate mutase / prephenate dehydrogenase: tyrA.
(3) 3-(4-Hydroxyphenyl)pyruvate <=> L-Tyrosine. L-Tyrosine + 2-Oxoglutarate <=> 3-(4-Hydroxyphenyl)pyruvate + L-Glutamate (R00734, EC 2.6.1.1, 2.6.1.57, 2.6.1.9). Catalysed by aspartate aminotransferase: STMDT12_C10150; histidinol-phosphate aminotransferase: STMDT12_C20950; aromatic-amino-acid transaminase: STMDT12_C43840.

Proline biosynthesis, glutamate => proline (module M00015, complete in this genome):
(1) L-Glutamate <=> L-Glutamyl 5-phosphate. ATP + L-Glutamate <=> ADP + L-Glutamyl 5-phosphate (R00239, EC 2.7.2.11). Catalysed by glutamate 5-kinase: STMDT12_C03220.
(2) L-Glutamyl 5-phosphate <=> L-Glutamate 5-semialdehyde. L-Glutamate 5-semialdehyde + Orthophosphate + NADP+ <=> L-Glutamyl 5-phosphate + NADPH + H+ (R03313, EC 1.2.1.41). Catalysed by glutamate-5-semialdehyde dehydrogenase: proA (STMDT12_C03230).
(3) L-Glutamate 5-semialdehyde <=> (S)-1-Pyrroline-5-carboxylate. L-Glutamate 5-semialdehyde <=> (S)-1-Pyrroline-5-carboxylate + H2O (R03314). Non-enzymatic.
(4) (S)-1-Pyrroline-5-carboxylate <=> L-Proline. L-Proline + NADP+ <=> (S)-1-Pyrroline-5-carboxylate + NADPH + H+ (R01251, EC 1.5.1.2). Catalysed by pyrroline-5-carboxylate reductase: STMDT12_C04480.

UDP-Glc biosynthesis, Glc => UDP-Glc (module M00549, complete in this genome):
(1) alpha-D-Glucose <=> alpha-D-Glucose 6-phosphate. Reaction R01786 (glk), as in step 1 of module M00001.
(2) alpha-D-Glucose 6-phosphate <=> D-Glucose 1-phosphate. D-Glucose 1-phosphate <=> alpha-D-Glucose 6-phosphate (R00959, EC 5.4.2.2). Catalysed by phosphoglucomutase: STMDT12_C07540.
(3) D-Glucose 1-phosphate <=> UDP-glucose. UTP + D-Glucose 1-phosphate <=> Diphosphate + UDP-glucose (R00289, EC 2.7.7.9). Catalysed by UTP--glucose-1-phosphate uridylyltransferase: STMDT12_C17740, STMDT12_C21200.

Phosphatidylethanolamine (PE) biosynthesis, PA => PS => PE (module M00093, complete in this genome):
(1) Phosphatidate <=> CDP-diacylglycerol. CTP + Phosphatidate <=> Diphosphate + CDP-diacylglycerol (R01799, EC 2.7.7.41). Catalysed by phosphatidate cytidylyltransferase: cdsA (STMDT12_C02230).
(2) CDP-diacylglycerol <=> Phosphatidylserine. CDP-diacylglycerol + L-Serine <=> CMP + Phosphatidylserine (R01800, EC 2.7.8.8). Catalysed by CDP-diacylglycerol---serine O-phosphatidyltransferase: pssA (STMDT12_C26770).
(3) Phosphatidylserine <=> Phosphatidylethanolamine. Phosphatidylserine <=> Phosphatidylethanolamine + CO2 (R02055, EC 4.1.1.65). Catalysed by phosphatidylserine decarboxylase: psd (STMDT12_C44800).

Arginine biosynthesis, ornithine => arginine (module M00844, complete in this genome):
(1) Carbamoyl phosphate + L-Ornithine <=> L-Citrulline. Carbamoyl phosphate + L-Ornithine <=> Orthophosphate + L-Citrulline (R01398, EC 2.1.3.3). Catalysed by ornithine carbamoyltransferase: STMDT12_C45930, STMDT12_C45970.
(2) L-Citrulline + L-Aspartate <=> N-(L-Arginino)succinate. ATP + L-Citrulline + L-Aspartate <=> AMP + Diphosphate + N-(L-Arginino)succinate (R01954, EC 6.3.4.5). Catalysed by argininosuccinate synthase: STMDT12_C33460.
(3) N-(L-Arginino)succinate <=> L-Arginine + Fumarate. N-(L-Arginino)succinate <=> Fumarate + L-Arginine (R01086, EC 4.3.2.1). Catalysed by argininosuccinate lyase: STMDT12_C42710.

Sulfoquinovose degradation, sulfoglycolytic Embden-Meyerhof pathway, beta-sulfoquinovose => (S)-DHPS (module M01049, complete in this genome):
(1) 6-Sulfo-beta-D-quinovose <=> 6-Deoxy-6-sulfo-D-fructose (R10765, EC 5.3.1.31). Catalysed by sulfoquinovose isomerase: STMDT12_C41640.
(2) 6-Deoxy-6-sulfo-D-fructose <=> 6-Deoxy-6-sulfo-D-fructose 1-phosphate. ATP + 6-Deoxy-6-sulfo-D-fructose <=> ADP + 6-Deoxy-6-sulfo-D-fructose 1-phosphate (R10970, EC 2.7.1.184). Catalysed by sulfofructose kinase: STMDT12_C41670.
(3) 6-Deoxy-6-sulfo-D-fructose 1-phosphate <=> (2S)-3-Sulfolactaldehyde. 6-Deoxy-6-sulfo-D-fructose 1-phosphate <=> Glycerone phosphate + (2S)-3-Sulfolactaldehyde (R10760, EC 4.1.2.57). Catalysed by sulfofructosephosphate aldolase: STMDT12_C41650.
(4) (2S)-3-Sulfolactaldehyde <=> (2S)-2,3-Dihydroxypropane-1-sulfonate. (2S)-2,3-Dihydroxypropane-1-sulfonate + NAD+ <=> (2S)-3-Sulfolactaldehyde + NADH + H+ (R10719, EC 1.1.1.373). Catalysed by 4-hydroxybutyrate dehydrogenase / sulfolactaldehyde 3-reductase: STMDT12_C41660.

GDP-Man biosynthesis, Fru-6P => GDP-Man (module M01000, complete in this genome):
(1) D-Fructose 6-phosphate <=> D-Mannose 6-phosphate. D-Mannose 6-phosphate <=> D-Fructose 6-phosphate (R00772, EC 5.3.1.8). Catalysed by mannose-6-phosphate isomerase: STMDT12_C14800.
(2) D-Mannose 6-phosphate <=> D-Mannose 1-phosphate (R01818, EC 5.4.2.8). Catalysed by phosphomannomutase: STMDT12_C21050, STMDT12_C21260.
(3) D-Mannose 1-phosphate <=> GDP-mannose. GTP + D-Mannose 1-phosphate <=> Diphosphate + GDP-mannose (R00885, EC 2.7.7.13). Catalysed by mannose-1-phosphate guanylyltransferase: STMDT12_C21060, STMDT12_C21270.

Cysteine biosynthesis, serine => cysteine (module M00021, complete in this genome):
(1) L-Serine <=> O-Acetyl-L-serine. L-Serine + Acetyl-CoA <=> O-Acetyl-L-serine + CoA (R00586, EC 2.3.1.30). Catalysed by serine O-acetyltransferase: cysE (STMDT12_C37560).
(2) O-Acetyl-L-serine + Hydrogen sulfide <=> L-Cysteine. O-Acetyl-L-serine + Hydrogen sulfide <=> L-Cysteine + Acetate (R00897, EC 2.5.1.47). Catalysed by cysteine synthase: STMDT12_C05220, STMDT12_C24480.

C10-C20 isoprenoid biosynthesis, bacteria (module M00364, complete in this genome):
(1) Dimethylallyl diphosphate + Isopentenyl diphosphate <=> Geranyl diphosphate. Dimethylallyl diphosphate + Isopentenyl diphosphate <=> Diphosphate + Geranyl diphosphate (R01658, EC 2.5.1.1). Catalysed by farnesyl diphosphate synthase: STMDT12_C04870.
(2) Geranyl diphosphate + Isopentenyl diphosphate <=> trans,trans-Farnesyl diphosphate. Geranyl diphosphate + Isopentenyl diphosphate <=> Diphosphate + trans,trans-Farnesyl diphosphate (R02003, EC 2.5.1.10). Catalysed by farnesyl diphosphate synthase: STMDT12_C04870.
(3) trans,trans-Farnesyl diphosphate + Isopentenyl diphosphate <=> Geranylgeranyl diphosphate. Reaction R02061. No gene is listed for this step.

Glutathione biosynthesis, glutamate => glutathione (module M00118, complete in this genome):
(1) L-Glutamate <=> gamma-L-Glutamyl-L-cysteine. ATP + L-Glutamate + L-Cysteine <=> ADP + Orthophosphate + gamma-L-Glutamyl-L-cysteine (R00894, EC 6.3.2.2). Catalysed by glutamate---cysteine ligase: STMDT12_C28720; glutamate---cysteine ligase / carboxylate-amine ligase: STMDT12_C06450.
(2) gamma-L-Glutamyl-L-cysteine <=> Glutathione. ATP + gamma-L-Glutamyl-L-cysteine + Glycine <=> ADP + Orthophosphate + Glutathione (R00497, EC 6.3.2.3). Catalysed by glutathione synthase: STMDT12_C31480.

Phosphate acetyltransferase-acetate kinase pathway, acetyl-CoA => acetate (module M00579, complete in this genome):
(1) Acetyl-CoA <=> Acetyl phosphate. Acetyl-CoA + Orthophosphate <=> CoA + Acetyl phosphate (R00230, EC 2.3.1.8). Catalysed by phosphotransacetylase: eutD (STMDT12_C24850); phosphate acetyltransferase: STMDT12_C23590.
(2) Acetyl phosphate <=> Acetate. ATP + Acetate <=> ADP + Acetyl phosphate (R00315, EC 2.7.2.1). Catalysed by acetate kinase: STMDT12_C23580.

Glycogen degradation, glycogen => glucose-6P (module M00855, complete in this genome):
(1) Starch <=> D-Glucose 1-phosphate. Starch + Orthophosphate <=> Amylose + D-Glucose 1-phosphate (R02111, EC 2.4.1.1). Catalysed by glycogen phosphorylase: STMDT12_C35690, STMDT12_C35890; 4-alpha-glucanotransferase: malQ (STMDT12_C35680); glycogen debranching enzyme: STMDT12_C35920.
(2) D-Glucose 1-phosphate <=> D-Glucose 6-phosphate (R08639, EC 5.4.2.2). Catalysed by phosphoglucomutase: STMDT12_C07540.

Proline degradation, proline => glutamate (module M00970, complete in this genome):
(1) L-Proline <=> (S)-1-Pyrroline-5-carboxylate. L-Proline + Quinone <=> (S)-1-Pyrroline-5-carboxylate + Hydroquinone (R01253, EC 1.5.5.2). Catalysed by RHH-type transcriptional regulator, proline utilization regulon repressor / proline dehydrogenase / delta 1-pyrroline-5-carboxylate dehydrogenase: putA (STMDT12_C11420).
(2) (S)-1-Pyrroline-5-carboxylate <=> L-Glutamate 5-semialdehyde. L-Glutamate 5-semialdehyde <=> (S)-1-Pyrroline-5-carboxylate + H2O (R03314). Non-enzymatic.
(3) L-Glutamate 5-semialdehyde <=> L-Glutamate. L-Glutamate 5-semialdehyde + NADP+ + H2O <=> L-Glutamate + NADPH + H+ (R13148, EC 1.2.1.88). Catalysed by RHH-type transcriptional regulator, proline utilization regulon repressor / proline dehydrogenase / delta 1-pyrroline-5-carboxylate dehydrogenase: putA.

GDP-L-Fuc biosynthesis, GDP-Man => GDP-L-Fuc (module M01016, complete in this genome):
(1) GDP-mannose <=> GDP-4-dehydro-6-deoxy-D-mannose. GDP-mannose <=> GDP-4-dehydro-6-deoxy-D-mannose + H2O (R00888, EC 4.2.1.47). Catalysed by GDPmannose 4,6-dehydratase: STMDT12_C21310.
(2) GDP-4-dehydro-6-deoxy-D-mannose <=> GDP-L-fucose. GDP-L-fucose + NADP+ <=> GDP-4-dehydro-6-deoxy-D-mannose + NADPH + H+ (R05692, EC 1.1.1.271). Catalysed by GDP-L-fucose synthase: STMDT12_C21300.

UDP-ManNAcA biosynthesis, UDP-GlcNAc => UDP-ManNAcA (module M01014, complete in this genome):
(1) UDP-N-acetyl-alpha-D-glucosamine <=> UDP-N-acetyl-D-mannosamine (R00420, EC 5.1.3.14). Catalysed by UDP-N-acetylglucosamine 2-epimerase (non-hydrolysing): STMDT12_C40740.
(2) UDP-N-acetyl-D-mannosamine <=> UDP-N-acetyl-D-mannosaminouronate. UDP-N-acetyl-D-mannosamine + 2 NAD+ + H2O <=> UDP-N-acetyl-D-mannosaminouronate + 2 NADH + 2 H+ (R03317, EC 1.1.1.336). Catalysed by UDP-N-acetyl-D-mannosaminuronic acid dehydrogenase: wecC (STMDT12_C40750).

Cobalamin biosynthesis, anaerobic, uroporphyrinogen III => sirohydrochlorin => cobyrinate a,c-diamide (module M00924, partly present):
(1) Uroporphyrinogen III <=> Precorrin 2. Reaction R03194 (cysG, STMDT12_C40860), as in step 6 of module M00846.
(2) Precorrin 2 <=> Sirohydrochlorin. Reaction R03947 (cysG), as in step 7 of module M00846.
(3) Sirohydrochlorin <=> Cobalt-sirohydrochlorin. Sirohydrochlorin + Cobalt ion <=> Cobalt-sirohydrochlorin + 2 H+ (R05807, EC 4.99.1.3). Catalysed by sirohydrochlorin cobaltochelatase: STMDT12_C20470.
(4) Cobalt-sirohydrochlorin <=> Cobalt-factor III. Cobalt-sirohydrochlorin + S-Adenosyl-L-methionine <=> Cobalt-factor III + S-Adenosyl-L-homocysteine (R05808, EC 2.1.1.151). Catalysed by precorrin-2/cobalt-factor-2 C20-methyltransferase: STMDT12_C20460.
(5) Cobalt-factor III <=> Cobalt-precorrin 4. S-Adenosyl-L-methionine + Cobalt-factor III + Reduced acceptor <=> S-Adenosyl-L-homocysteine + Cobalt-precorrin 4 + Acceptor (R11580, EC 2.1.1.272). Catalysed by precorrin-3B C17-methyltransferase / cobalt-factor III methyltransferase: STMDT12_C20490.
(6) Cobalt-precorrin 4 <=> Cobalt-precorrin 5A. Cobalt-precorrin 4 + S-Adenosyl-L-methionine <=> Cobalt-precorrin 5A + S-Adenosyl-L-homocysteine (R05810, EC 2.1.1.271). Catalysed by precorrin-4/cobalt-precorrin-4 C11-methyltransferase: STMDT12_C20510.
(7) Cobalt-precorrin 5A <=> Cobalt-precorrin 5B. Cobalt-precorrin 5A + H2O <=> Cobalt-precorrin 5B + Acetaldehyde (R07772, EC 3.7.1.12). Catalysed by cobalt-precorrin 5A hydrolase: STMDT12_C20500.
(8) Cobalt-precorrin 5B <=> Cobalt-precorrin 6. Cobalt-precorrin 5B + S-Adenosyl-L-methionine <=> Cobalt-precorrin 6 + S-Adenosyl-L-homocysteine (R07773, EC 2.1.1.195). Catalysed by cobalt-precorrin-5B (C1)-methyltransferase: cbiD (STMDT12_C20540).
(9) Cobalt-precorrin 6 <=> Cobalt-dihydro-precorrin 6. Cobalt-precorrin 6 + NADH + H+ <=> Cobalt-dihydro-precorrin 6 + NAD+ (R05812, EC 1.3.1.106). Catalysed by precorrin-6A/cobalt-precorrin-6A reductase: STMDT12_C20480.
(10) Cobalt-dihydro-precorrin 6 <=> Cobalt-precorrin 7. Cobalt-dihydro-precorrin 6 + S-Adenosyl-L-methionine <=> Cobalt-precorrin 7 + S-Adenosyl-L-homocysteine + CO2 (R07774, EC 2.1.1.196). Catalysed by cobalt-precorrin-6B (C15)-methyltransferase: STMDT12_C20520.
(11) Cobalt-precorrin 7 <=> Cobalt-precorrin 8. Cobalt-precorrin 7 + S-Adenosyl-L-methionine <=> Cobalt-precorrin 8 + S-Adenosyl-L-homocysteine (R07775, EC 2.1.1.289). Catalysed by cobalt-precorrin-7 (C5)-methyltransferase: STMDT12_C20530.
(12) Cobalt-precorrin 8 <=> Cobyrinate (R05814, EC 5.4.99.60). Catalysed by precorrin-8X/cobalt-precorrin-8 methylmutase: cbiC (STMDT12_C20550).
(13) Cobyrinate <=> Cob(II)yrinate a,c diamide. Cobyrinate + 2 L-Glutamine + 2 ATP + 2 H2O <=> Cob(II)yrinate a,c diamide + 2 L-Glutamate + 2 ADP + 2 Orthophosphate (R05815, EC 6.3.5.11). Catalysed by cobyrinic acid a,c-diamide synthase: STMDT12_C20570.

Reductive pentose phosphate cycle (Calvin cycle) (module M00165, partly present):
(1) CO2 + D-Ribulose 1,5-bisphosphate <=> 3-Phospho-D-glycerate. Reaction R00024. No gene is listed for this step.
(2) 3-Phospho-D-glycerate <=> 3-Phospho-D-glyceroyl phosphate. Reaction R01512 (pgk), as in step 7 of module M00001.
(3) 3-Phospho-D-glyceroyl phosphate <=> D-Glyceraldehyde 3-phosphate. Reaction R01061 (STMDT12_C13070), as in step 6 of module M00001.
(4) D-Glyceraldehyde 3-phosphate <=> Glycerone phosphate. Reaction R01015 (tpiA), as in step 5 of module M00001.
(5) D-Glyceraldehyde 3-phosphate + Glycerone phosphate <=> D-Fructose 1,6-bisphosphate. Reaction R01068 (STMDT12_C31210, STMDT12_C21620), as in step 4 of module M00001.
(6) D-Fructose 1,6-bisphosphate <=> D-Fructose 6-phosphate. Reaction R00762 (glpX, STMDT12_C45430), as in step 8 of module M00003.
(7) D-Fructose 6-phosphate + D-Glyceraldehyde 3-phosphate <=> D-Erythrose 4-phosphate + D-Xylulose 5-phosphate. Reaction R01067 (STMDT12_C23610, STMDT12_C23620, STMDT12_C24930, STMDT12_C31290), as in step 8 of module M00004.
(8) D-Erythrose 4-phosphate + Glycerone phosphate <=> Sedoheptulose 1,7-bisphosphate. Sedoheptulose 1,7-bisphosphate <=> Glycerone phosphate + D-Erythrose 4-phosphate (R01829, EC 4.1.2.13). Catalysed by fructose-bisphosphate aldolase, class II: STMDT12_C31210; fructose-bisphosphate aldolase, class I: STMDT12_C21620.
(9) From the product of step 7: D-Erythrose 4-phosphate + D-Fructose 6-phosphate <=> Sedoheptulose 7-phosphate + D-Glyceraldehyde 3-phosphate. Reaction R08575 (STMDT12_C00060, STMDT12_C24920), as in step 7 of module M00004.
(10) From the product of step 8: Sedoheptulose 1,7-bisphosphate <=> Sedoheptulose 7-phosphate. Reaction R01845. No gene is listed for this step.
(11) Sedoheptulose 7-phosphate + D-Glyceraldehyde 3-phosphate <=> D-Ribose 5-phosphate + D-Xylulose 5-phosphate. Reaction R01641 (STMDT12_C23610, STMDT12_C23620, STMDT12_C24930, STMDT12_C31290), as in step 6 of module M00004.
(12) D-Ribose 5-phosphate <=> D-Ribulose 5-phosphate. Reaction R01056 (STMDT12_C31160), as in step 5 of module M00004.
(13) From the product of step 11: D-Xylulose 5-phosphate <=> D-Ribulose 5-phosphate. Reaction R01529 (STMDT12_C35380, STMDT12_C42270), as in step 4 of module M00004.
(14) D-Ribulose 5-phosphate <=> D-Ribulose 1,5-bisphosphate. ATP + D-Ribulose 5-phosphate <=> ADP + D-Ribulose 1,5-bisphosphate (R01523, EC 2.7.1.19). Catalysed by phosphoribulokinase: STMDT12_C35180.

Reductive citrate cycle (Arnon-Buchanan cycle) (module M00173, partly present):
(1) Acetyl-CoA <=> Pyruvate. Reaction R01196 (STMDT12_C16700), as in the alternative to steps 1-3 of module M00307. Alternatively: Reaction R10866 (STMDT12_C16700), as in the alternative to steps 1-3 of module M00307.
(2) Pyruvate <=> Phosphoenolpyruvate. ATP + Pyruvate + H2O <=> AMP + Phosphoenolpyruvate + Orthophosphate (R00199, EC 2.7.9.2). Catalysed by pyruvate, water dikinase: STMDT12_C13660.
(3) Phosphoenolpyruvate <=> Oxaloacetate. Orthophosphate + Oxaloacetate <=> H2O + Phosphoenolpyruvate + CO2 (R00345, EC 4.1.1.31). Catalysed by phosphoenolpyruvate carboxylase: STMDT12_C42670.
